Arnold2014_WT_Cntl_Loopless (HAHerrmann/FluxSamplingCol0Fum2): sucrose degradation
Organism: Arabidopsis thaliana
3 reactions and 10 genes.

reaction | equation | compartment | EC | gene rule | PMID
Suc synthase | Sucrose + Uridine diphosphate -> Fructose + UDP-Glucose | cytosol | 2.4.1.13 | 4*(SUS1 or SUS2 or SUS4) | - Closed in the default model.
Fructokinase | Fructose + ATP -> Fructose 6-phosphate + H+, proton + ADP | cytosol | 2.7.1.4 | FLN1 or HXK2 or AT2G31390 or AT3G59480 | - Closed in the default model.
Fructofuranosidase | Sucrose + H2O, water -> Glucose + Fructose | cytosol | 3.2.1.26 | CINV1 or CINV2 | - Closed in the default model.

Genes: 4*, SUS1, SUS2, SUS4, CINV1, CINV2, FLN1, HXK2, AT2G31390, AT3G59480